Cysteine Metabolism in an organism or community that the file does not name
Subsystem of model_carveme (pg42876/Project_DraftModels), a genome-scale metabolic model of an organism or community that the file does not name. It holds 8 reactions and 10 genes.
The model file names no subsystems; reactions are grouped by the subsystem or pathway that their identifiers have in BiGG, VMH, KEGG or MetaCyc, so a group may be only a fragment of its pathway.

- Adenosine 5'-phosphosulfate + ATP → ADP + H+ + 3'-Phosphoadenylyl sulfate in the cytosol. Adenylyl-sulfate kinase (EC 2.7.1.25), encoded by tr_K2RTM7_K2RTM7_METFP.
- 3'-Phosphoadenylyl sulfate + Reduced thioredoxin → 2 H+ + Adenosine 3',5'-bisphosphate + Sulfite + Oxidized thioredoxin in the cytosol. Phosphoadenylyl-sulfate reductase (thioredoxin) (EC 1.8.4.8), encoded by tr_K2R0Z9_K2R0Z9_METFP or tr_K2RU52_K2RU52_METFP.
- H2O + Adenosine 3',5'-bisphosphate → AMP + Phosphate in the cytosol. 3',5'-bisphosphate nucleotidase (EC 3.1.3.7, 3.1.3.97), no gene assigned.
- Cys Gly + H2O → L-Cysteine + Glycine in the cytosol. Alanyl aminopeptidase (cys-gly) (EC 3.4.11.1, 3.4.11.2, 3.4.11.23, 3.4.13.-, 3.4.13.18), encoded by tr_K2QZT8_K2QZT8_METFP.
- L-Cysteine + H2O → Hydrogen sulfide + Ammonium + Pyruvate in the cytosol. Cysteine Desulfhydrase (EC 4.4.1.1, 4.4.1.28, 4.4.1.8), encoded by tr_K2RQP1_K2RQP1_METFP.
- O-Acetyl-L-serine + Hydrogen sulfide → Acetate + L-Cysteine + H+ in the cytosol. Cysteine synthase (EC 2.5.1.47, 2.5.1.65), encoded by tr_K2QAS2_K2QAS2_METFP or tr_K2R1F5_K2R1F5_METFP.
- L-Cysteine ⇌ L-Alanine + Sulfur in the cytosol. Cysteine desulfurase, encoded by tr_K2RU67_K2RU67_METFP.
- Acetyl-CoA + L-Serine ⇌ O-Acetyl-L-serine + Coenzyme A in the cytosol. Serine O-acetyltransferase (EC 2.3.1.30), encoded by tr_K2RQL4_K2RQL4_METFP or tr_K2RTB5_K2RTB5_METFP.